A KEGG organism pathway
Organism: Granulicella sp. 5B5 (Prokaryotes > Bacteria > Acidobacteriota > Granulicella)
Derived from the reference map by orthology, which does not show that the pathway is active here.
Only part of this genome's gene assignments is listed here. (part 1 of 5)

Reaction sequence 1
1) Acetyl-[acyl-carrier protein] + Malonyl-[acyl-carrier protein] <=> Acetoacetyl-[acp]. Acetyl-[acyl-carrier protein] + Malonyl-[acyl-carrier protein] <=> Acetoacetyl-[acp] + CO2 + Acyl-carrier protein (R04355, EC 2.3.1.179). Catalysed by 3-oxoacyl-[acyl-carrier-protein] synthase II: fabF (GOB94_07685).
2) Acetoacetyl-[acp] <=> (3R)-3-Hydroxybutanoyl-[acyl-carrier protein]. (3R)-3-Hydroxybutanoyl-[acyl-carrier protein] + NADP+ <=> Acetoacetyl-[acp] + NADPH + H+ (R04533, EC 1.1.1.100). Catalysed by 3-oxoacyl-[acyl-carrier protein] reductase: GOB94_02265, GOB94_03255, GOB94_04045, GOB94_06990, GOB94_08130, fabG (GOB94_14555).
3) (3R)-3-Hydroxybutanoyl-[acyl-carrier protein] <=> But-2-enoyl-[acyl-carrier protein]. (3R)-3-Hydroxybutanoyl-[acyl-carrier protein] <=> But-2-enoyl-[acyl-carrier protein] + H2O (R04428, EC 4.2.1.59). Catalysed by 3-hydroxyacyl-[acyl-carrier-protein] dehydratase: fabZ (GOB94_08140).
4) But-2-enoyl-[acyl-carrier protein] <=> Butyryl-[acp]. Butyryl-[acp] + NAD+ <=> But-2-enoyl-[acyl-carrier protein] + NADH + H+ (R04429, EC 1.3.1.9). Catalysed by enoyl-[acyl-carrier protein] reductase I: GOB94_14955. Alternatively: Butyryl-[acp] + NADP+ <=> But-2-enoyl-[acyl-carrier protein] + NADPH + H+ (R04430, EC 1.3.1.10). Catalysed by enoyl-[acyl-carrier protein] reductase I: GOB94_14955.
5) Butyryl-[acp] + Malonyl-[acyl-carrier protein] <=> 3-Oxohexanoyl-[acp]. Butyryl-[acp] + Malonyl-[acyl-carrier protein] <=> 3-Oxohexanoyl-[acp] + CO2 + Acyl-carrier protein (R04952, EC 2.3.1.179). Catalysed by 3-oxoacyl-[acyl-carrier-protein] synthase II: fabF.
6) 3-Oxohexanoyl-[acp] <=> (3R)-3-Hydroxyhexanoyl-[acyl-carrier protein]. (3R)-3-Hydroxyhexanoyl-[acyl-carrier protein] + NADP+ <=> 3-Oxohexanoyl-[acp] + NADPH + H+ (R04953, EC 1.1.1.100). Catalysed by 3-oxoacyl-[acyl-carrier protein] reductase: GOB94_02265, GOB94_03255, GOB94_04045, GOB94_06990, GOB94_08130, fabG.
7) (3R)-3-Hydroxyhexanoyl-[acyl-carrier protein] <=> trans-Hex-2-enoyl-[acp]. (3R)-3-Hydroxyhexanoyl-[acyl-carrier protein] <=> trans-Hex-2-enoyl-[acp] + H2O (R04954, EC 4.2.1.59). Catalysed by 3-hydroxyacyl-[acyl-carrier-protein] dehydratase: fabZ.
8) trans-Hex-2-enoyl-[acp] <=> Hexanoyl-[acp]. Hexanoyl-[acp] + NAD+ <=> trans-Hex-2-enoyl-[acp] + NADH + H+ (R04955, EC 1.3.1.9). Catalysed by enoyl-[acyl-carrier protein] reductase I: GOB94_14955. Alternatively: Hexanoyl-[acp] + NADP+ <=> trans-Hex-2-enoyl-[acp] + NADPH + H+ (R04956, EC 1.3.1.10). Catalysed by enoyl-[acyl-carrier protein] reductase I: GOB94_14955.
9) Hexanoyl-[acp] + Malonyl-[acyl-carrier protein] <=> 3-Oxooctanoyl-[acp]. Hexanoyl-[acp] + Malonyl-[acyl-carrier protein] <=> 3-Oxooctanoyl-[acp] + CO2 + Acyl-carrier protein (R04957, EC 2.3.1.179). Catalysed by 3-oxoacyl-[acyl-carrier-protein] synthase II: fabF.
10) 3-Oxooctanoyl-[acp] <=> (3R)-3-Hydroxyoctanoyl-[acyl-carrier protein]. (3R)-3-Hydroxyoctanoyl-[acyl-carrier protein] + NADP+ <=> 3-Oxooctanoyl-[acp] + NADPH + H+ (R04536, EC 1.1.1.100). Catalysed by 3-oxoacyl-[acyl-carrier protein] reductase: GOB94_02265, GOB94_03255, GOB94_04045, GOB94_06990, GOB94_08130, fabG.
11) (3R)-3-Hydroxyoctanoyl-[acyl-carrier protein] <=> trans-Oct-2-enoyl-[acp]. (3R)-3-Hydroxyoctanoyl-[acyl-carrier protein] <=> trans-Oct-2-enoyl-[acp] + H2O (R04537, EC 4.2.1.59). Catalysed by 3-hydroxyacyl-[acyl-carrier-protein] dehydratase: fabZ.
12) trans-Oct-2-enoyl-[acp] <=> Octanoyl-[acp]. Octanoyl-[acp] + NAD+ <=> trans-Oct-2-enoyl-[acp] + NADH + H+ (R04958, EC 1.3.1.9). Catalysed by enoyl-[acyl-carrier protein] reductase I: GOB94_14955. Alternatively: Octanoyl-[acp] + NADP+ <=> trans-Oct-2-enoyl-[acp] + NADPH + H+ (R04959, EC 1.3.1.10). Catalysed by enoyl-[acyl-carrier protein] reductase I: GOB94_14955.
13) Octanoyl-[acp] + Malonyl-[acyl-carrier protein] <=> 3-Oxodecanoyl-[acp]. Octanoyl-[acp] + Malonyl-[acyl-carrier protein] <=> 3-Oxodecanoyl-[acp] + CO2 + Acyl-carrier protein (R04960, EC 2.3.1.179). Catalysed by 3-oxoacyl-[acyl-carrier-protein] synthase II: fabF.
14) 3-Oxodecanoyl-[acp] <=> (3R)-3-Hydroxydecanoyl-[acyl-carrier protein]. (3R)-3-Hydroxydecanoyl-[acyl-carrier protein] + NADP+ <=> 3-Oxodecanoyl-[acp] + NADPH (R04534, EC 1.1.1.100). Catalysed by 3-oxoacyl-[acyl-carrier protein] reductase: GOB94_02265, GOB94_03255, GOB94_04045, GOB94_06990, GOB94_08130, fabG.
15) (3R)-3-Hydroxydecanoyl-[acyl-carrier protein] <=> trans-Dec-2-enoyl-[acp]. (3R)-3-Hydroxydecanoyl-[acyl-carrier protein] <=> trans-Dec-2-enoyl-[acp] + H2O (R04535, EC 4.2.1.59). Catalysed by 3-hydroxyacyl-[acyl-carrier-protein] dehydratase: fabZ.
16) trans-Dec-2-enoyl-[acp] <=> Decanoyl-[acp]. Decanoyl-[acp] + NAD+ <=> trans-Dec-2-enoyl-[acp] + NADH + H+ (R04961, EC 1.3.1.9). Catalysed by enoyl-[acyl-carrier protein] reductase I: GOB94_14955. Alternatively: Decanoyl-[acp] + NADP+ <=> trans-Dec-2-enoyl-[acp] + NADPH + H+ (R04962, EC 1.3.1.10). Catalysed by enoyl-[acyl-carrier protein] reductase I: GOB94_14955.
17) Decanoyl-[acp] + Malonyl-[acyl-carrier protein] <=> 3-Oxododecanoyl-[acp]. Decanoyl-[acp] + Malonyl-[acyl-carrier protein] <=> 3-Oxododecanoyl-[acp] + CO2 + Acyl-carrier protein (R04963, EC 2.3.1.179). Catalysed by 3-oxoacyl-[acyl-carrier-protein] synthase II: fabF.
18) 3-Oxododecanoyl-[acp] <=> (3R)-3-Hydroxydodecanoyl-[acyl-carrier protein]. (3R)-3-Hydroxydodecanoyl-[acyl-carrier protein] + NADP+ <=> 3-Oxododecanoyl-[acp] + NADPH + H+ (R04964, EC 1.1.1.100). Catalysed by 3-oxoacyl-[acyl-carrier protein] reductase: GOB94_02265, GOB94_03255, GOB94_04045, GOB94_06990, GOB94_08130, fabG.
19) (3R)-3-Hydroxydodecanoyl-[acyl-carrier protein] <=> trans-Dodec-2-enoyl-[acp]. (3R)-3-Hydroxydodecanoyl-[acyl-carrier protein] <=> trans-Dodec-2-enoyl-[acp] + H2O (R04965, EC 4.2.1.59). Catalysed by 3-hydroxyacyl-[acyl-carrier-protein] dehydratase: fabZ.
20) trans-Dodec-2-enoyl-[acp] <=> Dodecanoyl-[acyl-carrier protein]. Dodecanoyl-[acyl-carrier protein] + NAD+ <=> trans-Dodec-2-enoyl-[acp] + NADH + H+ (R04724, EC 1.3.1.9). Catalysed by enoyl-[acyl-carrier protein] reductase I: GOB94_14955. Alternatively: Dodecanoyl-[acyl-carrier protein] + NADP+ <=> trans-Dodec-2-enoyl-[acp] + NADPH + H+ (R04725, EC 1.3.1.10). Catalysed by enoyl-[acyl-carrier protein] reductase I: GOB94_14955.
21) Dodecanoyl-[acyl-carrier protein] + Malonyl-[acyl-carrier protein] <=> 3-Oxotetradecanoyl-[acp]. Dodecanoyl-[acyl-carrier protein] + Malonyl-[acyl-carrier protein] <=> 3-Oxotetradecanoyl-[acp] + CO2 + Acyl-carrier protein (R04726, EC 2.3.1.179). Catalysed by 3-oxoacyl-[acyl-carrier-protein] synthase II: fabF.
22) 3-Oxotetradecanoyl-[acp] <=> (3R)-3-Hydroxytetradecanoyl-[acyl-carrier protein]. (3R)-3-Hydroxytetradecanoyl-[acyl-carrier protein] + NADP+ <=> 3-Oxotetradecanoyl-[acp] + NADPH + H+ (R04566, EC 1.1.1.100). Catalysed by 3-oxoacyl-[acyl-carrier protein] reductase: GOB94_02265, GOB94_03255, GOB94_04045, GOB94_06990, GOB94_08130, fabG.
23) (3R)-3-Hydroxytetradecanoyl-[acyl-carrier protein] <=> trans-Tetradec-2-enoyl-[acp]. (3R)-3-Hydroxytetradecanoyl-[acyl-carrier protein] <=> trans-Tetradec-2-enoyl-[acp] + H2O (R04568, EC 4.2.1.59). Catalysed by 3-hydroxyacyl-[acyl-carrier-protein] dehydratase: fabZ.
24) trans-Tetradec-2-enoyl-[acp] <=> Tetradecanoyl-[acp]. Tetradecanoyl-[acp] + NAD+ <=> trans-Tetradec-2-enoyl-[acp] + NADH + H+ (R04966, EC 1.3.1.9). Catalysed by enoyl-[acyl-carrier protein] reductase I: GOB94_14955. Alternatively: Tetradecanoyl-[acp] + NADP+ <=> trans-Tetradec-2-enoyl-[acp] + NADPH + H+ (R04967, EC 1.3.1.10). Catalysed by enoyl-[acyl-carrier protein] reductase I: GOB94_14955.
25) Tetradecanoyl-[acp] + Malonyl-[acyl-carrier protein] <=> 3-Oxohexadecanoyl-[acp]. Tetradecanoyl-[acp] + Malonyl-[acyl-carrier protein] <=> 3-Oxohexadecanoyl-[acp] + CO2 + Acyl-carrier protein (R04968, EC 2.3.1.179). Catalysed by 3-oxoacyl-[acyl-carrier-protein] synthase II: fabF.
26) 3-Oxohexadecanoyl-[acp] <=> (3R)-3-Hydroxypalmitoyl-[acyl-carrier protein]. (3R)-3-Hydroxypalmitoyl-[acyl-carrier protein] + NADP+ <=> 3-Oxohexadecanoyl-[acp] + NADPH + H+ (R04543, EC 1.1.1.100). Catalysed by 3-oxoacyl-[acyl-carrier protein] reductase: GOB94_02265, GOB94_03255, GOB94_04045, GOB94_06990, GOB94_08130, fabG.
27) (3R)-3-Hydroxypalmitoyl-[acyl-carrier protein] <=> trans-Hexadec-2-enoyl-[acp]. (3R)-3-Hydroxypalmitoyl-[acyl-carrier protein] <=> trans-Hexadec-2-enoyl-[acp] + H2O (R04544, EC 4.2.1.59). Catalysed by 3-hydroxyacyl-[acyl-carrier-protein] dehydratase: fabZ.
28) trans-Hexadec-2-enoyl-[acp] <=> Hexadecanoyl-[acp]. Hexadecanoyl-[acp] + NAD+ <=> trans-Hexadec-2-enoyl-[acp] + NADH + H+ (R04969, EC 1.3.1.9). Catalysed by enoyl-[acyl-carrier protein] reductase I: GOB94_14955. Alternatively: Hexadecanoyl-[acp] + NADP+ <=> trans-Hexadec-2-enoyl-[acp] + NADPH + H+ (R04970, EC 1.3.1.10). Catalysed by enoyl-[acyl-carrier protein] reductase I: GOB94_14955.

Reaction sequence 2
1) beta-D-Glucose 6-phosphate <=> D-Glucono-1,5-lactone 6-phosphate. beta-D-Glucose 6-phosphate + NADP+ <=> D-Glucono-1,5-lactone 6-phosphate + NADPH + H+ (R02736, EC 1.1.1.363, 1.1.1.49). Catalysed by glucose-6-phosphate 1-dehydrogenase: zwf (GOB94_10370), zwf (GOB94_15375). Alternatively: beta-D-Glucose 6-phosphate + NAD+ <=> D-Glucono-1,5-lactone 6-phosphate + NADH + H+ (R10907, EC 1.1.1.363). Catalysed by glucose-6-phosphate 1-dehydrogenase: zwf.
2) D-Glucono-1,5-lactone 6-phosphate <=> 6-Phospho-D-gluconate. D-Glucono-1,5-lactone 6-phosphate + H2O <=> 6-Phospho-D-gluconate (R02035, EC 3.1.1.31). Catalysed by 6-phosphogluconolactonase: pgl (GOB94_10375).
3) 6-Phospho-D-gluconate <=> D-Ribulose 5-phosphate. 6-Phospho-D-gluconate + NADP+ <=> D-Ribulose 5-phosphate + CO2 + NADPH + H+ (R01528, EC 1.1.1.44). Catalysed by 6-phosphogluconate dehydrogenase: gnd (GOB94_05630), gnd (GOB94_10365), gnd (GOB94_15380). Alternatively: 6-Phospho-D-gluconate + NAD+ <=> D-Ribulose 5-phosphate + CO2 + NADH + H+ (R10221, EC 1.1.1.343). Catalysed by 6-phosphogluconate dehydrogenase: gnd.
4) D-Ribulose 5-phosphate <=> D-Xylulose 5-phosphate (R01529, EC 5.1.3.1). Catalysed by ribulose-phosphate 3-epimerase: GOB94_10440.
5) From the product of step 3: D-Ribulose 5-phosphate <=> D-Ribose 5-phosphate. D-Ribose 5-phosphate <=> D-Ribulose 5-phosphate (R01056, EC 5.3.1.6). Catalysed by ribose 5-phosphate isomerase A: rpiA (GOB94_10355).
6) D-Ribose 5-phosphate + D-Xylulose 5-phosphate <=> Sedoheptulose 7-phosphate + D-Glyceraldehyde 3-phosphate. Sedoheptulose 7-phosphate + D-Glyceraldehyde 3-phosphate <=> D-Ribose 5-phosphate + D-Xylulose 5-phosphate (R01641, EC 2.2.1.1). Catalysed by transketolase: tkt (GOB94_10350).
7) Sedoheptulose 7-phosphate + D-Glyceraldehyde 3-phosphate <=> D-Erythrose 4-phosphate + D-Fructose 6-phosphate (R08575, EC 2.2.1.2). Catalysed by transaldolase: GOB94_09755.
8) D-Erythrose 4-phosphate + D-Xylulose 5-phosphate <=> D-Fructose 6-phosphate + D-Glyceraldehyde 3-phosphate. D-Fructose 6-phosphate + D-Glyceraldehyde 3-phosphate <=> D-Erythrose 4-phosphate + D-Xylulose 5-phosphate (R01067, EC 2.2.1.1). Catalysed by transketolase: tkt.
9) D-Fructose 6-phosphate <=> alpha-D-Glucose 6-phosphate. alpha-D-Glucose 6-phosphate <=> D-Fructose 6-phosphate (R13199, EC 5.3.1.9). Catalysed by glucose-6-phosphate isomerase: GOB94_02700.
10) alpha-D-Glucose 6-phosphate <=> beta-D-Glucose 6-phosphate (R02739, EC 5.3.1.9). Catalysed by glucose-6-phosphate isomerase: GOB94_02700.

Reaction sequence 3
1) Pyruvate <=> (S)-2-Acetolactate. (S)-2-Acetolactate + CO2 <=> 2 Pyruvate (R00226, EC 2.2.1.6). Catalysed by acetolactate synthase I/II/III large subunit: ilvB (GOB94_04685); acetolactate synthase I/III small subunit: ilvN (GOB94_04700).
2) (S)-2-Acetolactate <=> 3-Hydroxy-3-methyl-2-oxobutanoic acid (R05071, EC 1.1.1.86). Catalysed by ketol-acid reductoisomerase: ilvC (GOB94_04705).
3) 3-Hydroxy-3-methyl-2-oxobutanoic acid => (R)-2,3-Dihydroxy-3-methylbutanoate. (R)-2,3-Dihydroxy-3-methylbutanoate + NADP+ <=> 3-Hydroxy-3-methyl-2-oxobutanoic acid + NADPH + H+ (R04440, EC 1.1.1.86). Catalysed by ketol-acid reductoisomerase: ilvC.
Alternative to steps 2-3: (S)-2-Acetolactate => (R)-2,3-Dihydroxy-3-methylbutanoate. (R)-2,3-Dihydroxy-3-methylbutanoate + NADP+ <=> (S)-2-Acetolactate + NADPH + H+ (R04439, EC 1.1.1.86). Catalysed by ketol-acid reductoisomerase: ilvC.
4) (R)-2,3-Dihydroxy-3-methylbutanoate <=> 3-Methyl-2-oxobutanoic acid. (R)-2,3-Dihydroxy-3-methylbutanoate <=> 3-Methyl-2-oxobutanoic acid + H2O (R04441, EC 4.2.1.9). Catalysed by dihydroxy-acid dehydratase: ilvD (GOB94_04680).
5) 3-Methyl-2-oxobutanoic acid <=> L-Valine. L-Valine + 2-Oxoglutarate <=> 3-Methyl-2-oxobutanoic acid + L-Glutamate (R01214, EC 2.6.1.42). Catalysed by branched-chain amino acid aminotransferase: GOB94_11120.
6) New starting compound: 2-Oxobutanoate <=> (S)-2-Aceto-2-hydroxybutanoate. Pyruvate + 2-Oxobutanoate <=> (S)-2-Aceto-2-hydroxybutanoate + CO2 (R08648, EC 2.2.1.6). Catalysed by acetolactate synthase I/II/III large subunit: ilvB; acetolactate synthase I/III small subunit: ilvN.
7) (S)-2-Aceto-2-hydroxybutanoate <=> (R)-3-Hydroxy-3-methyl-2-oxopentanoate (R05069, EC 1.1.1.86). Catalysed by ketol-acid reductoisomerase: ilvC.
8) (R)-3-Hydroxy-3-methyl-2-oxopentanoate => (R)-2,3-Dihydroxy-3-methylpentanoate. (R)-2,3-Dihydroxy-3-methylpentanoate + NADP+ <=> (R)-3-Hydroxy-3-methyl-2-oxopentanoate + NADPH + H+ (R05068, EC 1.1.1.86). Catalysed by ketol-acid reductoisomerase: ilvC.
9) (R)-2,3-Dihydroxy-3-methylpentanoate <=> (S)-3-Methyl-2-oxopentanoic acid. (R)-2,3-Dihydroxy-3-methylpentanoate <=> (S)-3-Methyl-2-oxopentanoic acid + H2O (R05070, EC 4.2.1.9). Catalysed by dihydroxy-acid dehydratase: ilvD.
10) (S)-3-Methyl-2-oxopentanoic acid <=> L-Isoleucine. L-Isoleucine + 2-Oxoglutarate <=> (S)-3-Methyl-2-oxopentanoic acid + L-Glutamate (R02199, EC 2.6.1.42). Catalysed by branched-chain amino acid aminotransferase: GOB94_11120.

Reaction sequence 4
1) Oxaloacetate <=> Phosphoenolpyruvate. GTP + Oxaloacetate <=> GDP + Phosphoenolpyruvate + CO2 (R00431, EC 4.1.1.32). Catalysed by phosphoenolpyruvate carboxykinase (GTP): GOB94_06045. Alternatively: ITP + Oxaloacetate <=> IDP + Phosphoenolpyruvate + CO2 (R00726, EC 4.1.1.32). Catalysed by phosphoenolpyruvate carboxykinase (GTP): GOB94_06045.
2) Phosphoenolpyruvate <=> 2-Phospho-D-glycerate. 2-Phospho-D-glycerate <=> Phosphoenolpyruvate + H2O (R00658, EC 4.2.1.11). Catalysed by enolase 1/2/3: GOB94_02090.
3) 2-Phospho-D-glycerate <=> 3-Phospho-D-glycerate (R01518, EC 5.4.2.12). Catalysed by 2,3-bisphosphoglycerate-independent phosphoglycerate mutase: GOB94_02085.
4) 3-Phospho-D-glycerate <=> 3-Phospho-D-glyceroyl phosphate. ATP + 3-Phospho-D-glycerate <=> ADP + 3-Phospho-D-glyceroyl phosphate (R01512, EC 2.7.2.3). Catalysed by phosphoglycerate kinase: pgk (GOB94_02215).
5) 3-Phospho-D-glyceroyl phosphate <=> D-Glyceraldehyde 3-phosphate. D-Glyceraldehyde 3-phosphate + Orthophosphate + NAD+ <=> 3-Phospho-D-glyceroyl phosphate + NADH + H+ (R01061, EC 1.2.1.12). Catalysed by glyceraldehyde 3-phosphate dehydrogenase (phosphorylating): gap (GOB94_02165).
6) D-Glyceraldehyde 3-phosphate <=> Glycerone phosphate (R01015, EC 5.3.1.1). Catalysed by triosephosphate isomerase (TIM): GOB94_02225.
7) Glycerone phosphate + D-Glyceraldehyde 3-phosphate <=> D-Fructose 1,6-bisphosphate. D-Fructose 1,6-bisphosphate <=> Glycerone phosphate + D-Glyceraldehyde 3-phosphate (R01068, EC 4.1.2.13). Catalysed by fructose-bisphosphate aldolase, class I: GOB94_15410.
8) D-Fructose 1,6-bisphosphate <=> D-Fructose 6-phosphate. D-Fructose 1,6-bisphosphate + H2O <=> D-Fructose 6-phosphate + Orthophosphate (R00762, EC 3.1.3.11). Catalysed by fructose-1,6-bisphosphatase I: GOB94_03185.

Reaction sequence 5
1) ADP <=> dADP. dADP + Thioredoxin disulfide + H2O <=> Thioredoxin + ADP (R02017, EC 1.17.4.1). Catalysed by ribonucleoside-diphosphate reductase alpha chain: GOB94_06660, GOB94_15575; ribonucleoside-diphosphate reductase beta chain: GOB94_15580.
2) dADP <=> dATP. ATP + dADP <=> ADP + dATP (R01137, EC 2.7.4.6). Catalysed by nucleoside-diphosphate kinase: GOB94_13065.
3) New starting compound: GDP <=> dGDP. dGDP + Thioredoxin disulfide + H2O <=> GDP + Thioredoxin (R02019, EC 1.17.4.1). Catalysed by ribonucleoside-diphosphate reductase alpha chain: GOB94_06660, GOB94_15575; ribonucleoside-diphosphate reductase beta chain: GOB94_15580.
4) dGDP <=> dGTP. ATP + dGDP <=> ADP + dGTP (R01857, EC 2.7.4.6). Catalysed by nucleoside-diphosphate kinase: GOB94_13065.
5) New starting compound: CDP <=> dCDP. dCDP + Thioredoxin disulfide + H2O <=> Thioredoxin + CDP (R02024, EC 1.17.4.1). Catalysed by ribonucleoside-diphosphate reductase alpha chain: GOB94_06660, GOB94_15575; ribonucleoside-diphosphate reductase beta chain: GOB94_15580.
6) dCDP <=> dCTP. ATP + dCDP <=> ADP + dCTP (R02326, EC 2.7.4.6). Catalysed by nucleoside-diphosphate kinase: GOB94_13065.
7) New starting compound: UDP <=> dUDP. dUDP + Thioredoxin disulfide + H2O <=> Thioredoxin + UDP (R02018, EC 1.17.4.1). Catalysed by ribonucleoside-diphosphate reductase alpha chain: GOB94_06660, GOB94_15575; ribonucleoside-diphosphate reductase beta chain: GOB94_15580.
8) dUDP <=> dUTP. ATP + dUDP <=> ADP + dUTP (R02331, EC 2.7.4.6). Catalysed by nucleoside-diphosphate kinase: GOB94_13065.

Reaction sequence 6
1) Oxaloacetate + Acetyl-CoA <=> Citrate. Citrate + CoA <=> Acetyl-CoA + H2O + Oxaloacetate (R00351, EC 2.3.3.1, 2.3.3.5). Catalysed by citrate synthase: GOB94_14895.
2) Citrate <=> Isocitrate. Citrate <=> cis-Aconitate + H2O (R01325, EC 4.2.1.3). Catalysed by aconitate hydratase: acnA (GOB94_07500). Then: Isocitrate <=> cis-Aconitate + H2O (R01900, EC 4.2.1.3). Catalysed by aconitate hydratase: acnA. Alternatively: Citrate <=> Isocitrate (R01324, EC 4.2.1.3). Catalysed by aconitate hydratase: acnA.
3) Isocitrate <=> 2-Oxoglutarate. Isocitrate + NADP+ <=> Oxalosuccinate + NADPH + H+ (R01899, EC 1.1.1.42). Catalysed by isocitrate dehydrogenase: GOB94_00175. Then: Oxalosuccinate <=> 2-Oxoglutarate + CO2 (R00268, EC 1.1.1.42). Catalysed by isocitrate dehydrogenase: GOB94_00175. Alternatively: Isocitrate + NADP+ <=> 2-Oxoglutarate + CO2 + NADPH + H+ (R00267, EC 1.1.1.42). Catalysed by isocitrate dehydrogenase: GOB94_00175. Alternatively: Isocitrate + NAD+ <=> 2-Oxoglutarate + CO2 + NADH + H+ (R00709, EC 1.1.1.41). Catalysed by isocitrate dehydrogenase (NAD+): GOB94_03840.

Reaction sequence 7
1) D-Fructose 6-phosphate <=> D-Glucosamine 6-phosphate. L-Glutamine + D-Fructose 6-phosphate <=> L-Glutamate + D-Glucosamine 6-phosphate (R00768, EC 2.6.1.16). Catalysed by glutamine---fructose-6-phosphate transaminase (isomerizing): glmS (GOB94_11980), GOB94_12560.
2) D-Glucosamine 6-phosphate <=> alpha-D-Glucosamine 1-phosphate. alpha-D-Glucosamine 1-phosphate <=> D-Glucosamine 6-phosphate (R02060, EC 5.4.2.10). Catalysed by phosphoglucosamine mutase: glmM (GOB94_11425).
3) alpha-D-Glucosamine 1-phosphate <=> N-Acetyl-alpha-D-glucosamine 1-phosphate. Acetyl-CoA + alpha-D-Glucosamine 1-phosphate <=> CoA + N-Acetyl-alpha-D-glucosamine 1-phosphate (R05332, EC 2.3.1.157). Catalysed by bifunctional UDP-N-acetylglucosamine pyrophosphorylase / glucosamine-1-phosphate N-acetyltransferase: glmU (GOB94_01275).
4) N-Acetyl-alpha-D-glucosamine 1-phosphate <=> UDP-N-acetyl-alpha-D-glucosamine. UTP + N-Acetyl-alpha-D-glucosamine 1-phosphate <=> Diphosphate + UDP-N-acetyl-alpha-D-glucosamine (R00416, EC 2.7.7.23). Catalysed by bifunctional UDP-N-acetylglucosamine pyrophosphorylase / glucosamine-1-phosphate N-acetyltransferase: glmU.
5) UDP-N-acetyl-alpha-D-glucosamine <=> UDP-N-acetyl-3-(1-carboxyvinyl)-D-glucosamine. Phosphoenolpyruvate + UDP-N-acetyl-alpha-D-glucosamine <=> UDP-N-acetyl-3-(1-carboxyvinyl)-D-glucosamine + Orthophosphate (R00660, EC 2.5.1.7). Catalysed by UDP-N-acetylglucosamine 1-carboxyvinyltransferase: murA (GOB94_02260).
6) UDP-N-acetyl-3-(1-carboxyvinyl)-D-glucosamine <=> UDP-N-acetylmuramate. UDP-N-acetylmuramate + NAD+ <=> UDP-N-acetyl-3-(1-carboxyvinyl)-D-glucosamine + NADH + H+ (R03191, EC 1.3.1.98). Catalysed by UDP-N-acetylmuramate dehydrogenase: GOB94_00825. Alternatively: UDP-N-acetylmuramate + NADP+ <=> UDP-N-acetyl-3-(1-carboxyvinyl)-D-glucosamine + NADPH + H+ (R03192, EC 1.3.1.98). Catalysed by UDP-N-acetylmuramate dehydrogenase: GOB94_00825.

Reaction sequence 8
1) Ammonia <=> L-Glutamine. ATP + L-Glutamate + Ammonia <=> ADP + Orthophosphate + L-Glutamine (R00253, EC 6.3.1.2). Catalysed by glutamine synthetase: GOB94_02865.
2) L-Glutamine <=> Carbamoyl phosphate. 2 ATP + L-Glutamine + HCO3- + H2O <=> 2 ADP + Orthophosphate + L-Glutamate + Carbamoyl phosphate (R00575, EC 6.3.5.5). Catalysed by carbamoyl-phosphate synthase large subunit: carB (GOB94_00615); carbamoyl-phosphate synthase small subunit: carA (GOB94_00610).
3) Carbamoyl phosphate <=> L-Citrulline. Carbamoyl phosphate + L-Ornithine <=> Orthophosphate + L-Citrulline (R01398, EC 2.1.3.3). Catalysed by ornithine carbamoyltransferase: argF (GOB94_02555).
4) L-Citrulline <=> N-(L-Arginino)succinate. ATP + L-Citrulline + L-Aspartate <=> AMP + Diphosphate + N-(L-Arginino)succinate (R01954, EC 6.3.4.5). Catalysed by argininosuccinate synthase: argG (GOB94_02560).
5) N-(L-Arginino)succinate <=> L-Arginine. N-(L-Arginino)succinate <=> Fumarate + L-Arginine (R01086, EC 4.3.2.1). Catalysed by argininosuccinate lyase: argH (GOB94_02565).
6) L-Arginine <=> CO2 + Ammonia. L-Arginine + 2 H2O <=> L-Ornithine + CO2 + 2 Ammonia (R13308, EC 3.5.3.27). Catalysed by arginine dihydrolase: GOB94_01185.

Reaction sequence 9
1) L-Glutamate <=> N-Acetyl-L-glutamate. Acetyl-CoA + L-Glutamate <=> CoA + N-Acetyl-L-glutamate (R00259, EC 2.3.1.1). Catalysed by glutamate N-acetyltransferase / amino-acid N-acetyltransferase: argJ (GOB94_13425).
2) N-Acetyl-L-glutamate <=> N-Acetyl-L-glutamate 5-phosphate. ATP + N-Acetyl-L-glutamate <=> ADP + N-Acetyl-L-glutamate 5-phosphate (R02649, EC 2.7.2.8). Catalysed by acetylglutamate kinase: argB (GOB94_02545).
3) N-Acetyl-L-glutamate 5-phosphate <=> N-Acetyl-L-glutamate 5-semialdehyde. N-Acetyl-L-glutamate 5-semialdehyde + Orthophosphate + NADP+ <=> N-Acetyl-L-glutamate 5-phosphate + NADPH + H+ (R03443, EC 1.2.1.38). Catalysed by N-acetyl-gamma-glutamyl-phosphate reductase: GOB94_02540.
4) N-Acetyl-L-glutamate 5-semialdehyde <=> N-Acetylornithine. N-Acetylornithine + 2-Oxoglutarate <=> N-Acetyl-L-glutamate 5-semialdehyde + L-Glutamate (R02283, EC 2.6.1.11). Catalysed by acetylornithine/N-succinyldiaminopimelate aminotransferase: GOB94_02550.
5) N-Acetylornithine <=> L-Ornithine. N-Acetylornithine + L-Glutamate <=> L-Ornithine + N-Acetyl-L-glutamate (R02282, EC 2.3.1.35). Catalysed by glutamate N-acetyltransferase / amino-acid N-acetyltransferase: argJ.

Reaction sequence 10
1) IMP <=> Xanthosine 5'-phosphate. IMP + NAD+ + H2O <=> Xanthosine 5'-phosphate + NADH + H+ (R01130, EC 1.1.1.205). Catalysed by IMP dehydrogenase: guaB (GOB94_05530).
2) Xanthosine 5'-phosphate <=> GMP. ATP + Xanthosine 5'-phosphate + Ammonia <=> AMP + Diphosphate + GMP (R01230, EC 6.3.5.2). Catalysed by GMP synthase (glutamine-hydrolysing): guaA (GOB94_06235). Alternatively: ATP + Xanthosine 5'-phosphate + L-Glutamine + H2O <=> AMP + Diphosphate + GMP + L-Glutamate (R01231, EC 6.3.5.2). Catalysed by GMP synthase (glutamine-hydrolysing): guaA.
3) GMP <=> GDP. ATP + GMP <=> ADP + GDP (R00332, EC 2.7.4.8). Catalysed by guanylate kinase: GOB94_13545.
4) GDP <=> GTP. ATP + GDP <=> ADP + GTP (R00330, EC 2.7.4.6). Catalysed by nucleoside-diphosphate kinase: GOB94_13065.

Reaction sequence 11
1) UMP <=> UDP. ATP + UMP <=> ADP + UDP (R00158, EC 2.7.4.22). Catalysed by uridylate kinase: GOB94_06750.
2) UDP <=> UTP. ATP + UDP <=> ADP + UTP (R00156, EC 2.7.4.6). Catalysed by nucleoside-diphosphate kinase: GOB94_13065.
3) UTP <=> CTP. ATP + UTP + Ammonia <=> ADP + Orthophosphate + CTP (R00571, EC 6.3.4.2). Catalysed by CTP synthase: GOB94_06735. Alternatively: ATP + UTP + L-Glutamine + H2O <=> ADP + Orthophosphate + CTP + L-Glutamate (R00573, EC 6.3.4.2). Catalysed by CTP synthase: GOB94_06735.
4) CTP <=> CDP. ATP + CDP <=> ADP + CTP (R00570, EC 2.7.4.6). Catalysed by nucleoside-diphosphate kinase: GOB94_13065.

Reaction sequence 12
1) Sedoheptulose 7-phosphate <=> D-glycero-beta-D-manno-Heptose 7-phosphate (R05645, EC 5.3.1.28). Catalysed by D-sedoheptulose 7-phosphate isomerase: GOB94_15695.
2) D-glycero-beta-D-manno-Heptose 7-phosphate <=> D-glycero-beta-D-manno-Heptose 1,7-bisphosphate. ATP + D-glycero-beta-D-manno-Heptose 7-phosphate <=> ADP + D-glycero-beta-D-manno-Heptose 1,7-bisphosphate (R05646, EC 2.7.1.167). Catalysed by D-beta-D-heptose 7-phosphate kinase / D-beta-D-heptose 1-phosphate adenosyltransferase: rfaE1 (GOB94_05660).
3) D-glycero-beta-D-manno-Heptose 1,7-bisphosphate <=> D-glycero-beta-D-manno-Heptose 1-phosphate. D-glycero-beta-D-manno-Heptose 1,7-bisphosphate + H2O <=> D-glycero-beta-D-manno-Heptose 1-phosphate + Orthophosphate (R05647, EC 3.1.3.82). Catalysed by D-glycero-D-manno-heptose 1,7-bisphosphate phosphatase: gmhB (GOB94_11280).
4) D-glycero-beta-D-manno-Heptose 1-phosphate <=> ADP-D-glycero-beta-D-manno-heptose. ATP + D-glycero-beta-D-manno-Heptose 1-phosphate <=> Diphosphate + ADP-D-glycero-beta-D-manno-heptose (R05644, EC 2.7.7.70). Catalysed by D-beta-D-heptose 7-phosphate kinase / D-beta-D-heptose 1-phosphate adenosyltransferase: rfaE1.
5) ADP-D-glycero-beta-D-manno-heptose <=> ADP-L-glycero-beta-D-manno-heptose (R05176, EC 5.1.3.20). Catalysed by ADP-L-glycero-D-manno-heptose 6-epimerase: rfaD (GOB94_02520).

Reaction sequence 13
1) L-Aspartate <=> Iminoaspartate. L-Aspartate + Oxygen <=> Iminoaspartate + Hydrogen peroxide (R00481, EC 1.4.3.16). Catalysed by L-aspartate oxidase: nadB (GOB94_06430).
2) Iminoaspartate <=> Quinolinate. Quinolinate + 2 H2O + Orthophosphate <=> Iminoaspartate + Glycerone phosphate (R04292, EC 2.5.1.72). Catalysed by quinolinate synthase: nadA (GOB94_06435).
3) Quinolinate <=> Nicotinate D-ribonucleotide. Nicotinate D-ribonucleotide + Diphosphate + CO2 <=> Quinolinate + 5-Phospho-alpha-D-ribose 1-diphosphate (R03348, EC 2.4.2.19). Catalysed by nicotinate-nucleotide pyrophosphorylase (carboxylating): GOB94_06425.
4) Nicotinate D-ribonucleotide <=> Deamino-NAD+. ATP + Nicotinate D-ribonucleotide <=> Diphosphate + Deamino-NAD+ (R03005, EC 2.7.7.18). Catalysed by nicotinate-nucleotide adenylyltransferase: nadD (GOB94_08755).
5) Deamino-NAD+ <=> NAD+. ATP + Deamino-NAD+ + L-Glutamine + H2O <=> AMP + Diphosphate + NAD+ + L-Glutamate (R00257, EC 6.3.5.1). Catalysed by NAD+ synthase (glutamine-hydrolysing): GOB94_16170.

Reaction sequence 14
1) IMP <=> N6-(1,2-Dicarboxyethyl)-AMP. GTP + IMP + L-Aspartate <=> GDP + Orthophosphate + N6-(1,2-Dicarboxyethyl)-AMP (R01135, EC 6.3.4.4). Catalysed by adenylosuccinate synthase: GOB94_12105.
2) N6-(1,2-Dicarboxyethyl)-AMP <=> AMP. N6-(1,2-Dicarboxyethyl)-AMP <=> Fumarate + AMP (R01083, EC 4.3.2.2). Catalysed by adenylosuccinate lyase: GOB94_02960.
3) AMP <=> ADP. ATP + AMP <=> 2 ADP (R00127, EC 2.7.4.3). Catalysed by adenylate kinase: GOB94_11085.
4) ADP <=> ATP. ATP + NDP <=> ADP + Nucleoside triphosphate (R00331, EC 2.7.4.6). Catalysed by nucleoside-diphosphate kinase: GOB94_13065.

Reaction sequence 15
1) D-Ribulose 5-phosphate <=> D-Arabinose 5-phosphate. D-Arabinose 5-phosphate <=> D-Ribulose 5-phosphate (R01530, EC 5.3.1.13). Catalysed by arabinose-5-phosphate isomerase: GOB94_03290.
2) D-Arabinose 5-phosphate <=> 3-Deoxy-D-manno-octulosonate 8-phosphate. 3-Deoxy-D-manno-octulosonate 8-phosphate + Orthophosphate <=> Phosphoenolpyruvate + D-Arabinose 5-phosphate + H2O (R03254, EC 2.5.1.55). Catalysed by 2-dehydro-3-deoxyphosphooctonate aldolase (KDO 8-P synthase): kdsA (GOB94_10570).
3) 3-Deoxy-D-manno-octulosonate 8-phosphate <=> 3-Deoxy-D-manno-octulosonate. 3-Deoxy-D-manno-octulosonate 8-phosphate + H2O <=> 3-Deoxy-D-manno-octulosonate + Orthophosphate (R03350, EC 3.1.3.45). Catalysed by 3-deoxy-D-manno-octulosonate 8-phosphate phosphatase (KDO 8-P phosphatase): GOB94_11720, GOB94_15715.
4) 3-Deoxy-D-manno-octulosonate <=> CMP-3-deoxy-D-manno-octulosonate. CTP + 3-Deoxy-D-manno-octulosonate <=> Diphosphate + CMP-3-deoxy-D-manno-octulosonate (R03351, EC 2.7.7.38). Catalysed by 3-deoxy-manno-octulosonate cytidylyltransferase (CMP-KDO synthetase): kdsB (GOB94_02495).

Reaction sequence 16
1) Glycine + Lipoylprotein <=> [Protein]-S8-aminomethyldihydrolipoyllysine + CO2 (R03425, EC 1.4.4.2). Catalysed by glycine cleavage system P protein (glycine dehydrogenase) subunit 1: GOB94_12975; glycine cleavage system P protein (glycine dehydrogenase) subunit 2: GOB94_12965.
2) [Protein]-S8-aminomethyldihydrolipoyllysine + Tetrahydrofolate <=> Dihydrolipoylprotein + 5,10-Methylenetetrahydrofolate + Ammonia (R04125, EC 2.1.2.10). Catalysed by glycine cleavage system T protein (aminomethyltransferase): gcvT (GOB94_13005).
3) Dihydrolipoylprotein <=> Lipoylprotein. Dihydrolipoylprotein + NAD+ <=> Lipoylprotein + NADH + H+ (R03815, EC 1.8.1.4). Catalysed by dihydrolipoyl dehydrogenase: lpdA (GOB94_09260).
4) From the substrate of step 2: Glycine + Tetrahydrofolate <=> Ammonia + 5,10-Methylenetetrahydrofolate. Glycine + Tetrahydrofolate + NAD+ <=> 5,10-Methylenetetrahydrofolate + Ammonia + CO2 + NADH + H+ (R01221, EC 1.4.1.27). Catalysed by glycine cleavage system P protein (glycine dehydrogenase) subunit 1: GOB94_12975; glycine cleavage system P protein (glycine dehydrogenase) subunit 2: GOB94_12965; dihydrolipoyl dehydrogenase: lpdA; glycine cleavage system T protein (aminomethyltransferase): gcvT; glycine cleavage system H protein: gcvH (GOB94_12980).

Reaction sequence 17
1) D-Galactose <=> alpha-D-Galactose (R10619, EC 5.1.3.3). Catalysed by aldose 1-epimerase: GOB94_14590.
2) alpha-D-Galactose <=> alpha-D-Galactose 1-phosphate. ATP + alpha-D-Galactose <=> ADP + alpha-D-Galactose 1-phosphate (R01092, EC 2.7.1.6). Catalysed by galactokinase: galK (GOB94_12855).
3) alpha-D-Galactose 1-phosphate + UDP-glucose <=> UDP-alpha-D-galactose + D-Glucose 1-phosphate. UDP-glucose + alpha-D-Galactose 1-phosphate <=> D-Glucose 1-phosphate + UDP-alpha-D-galactose (R00955, EC 2.7.7.12). Catalysed by UDPglucose--hexose-1-phosphate uridylyltransferase: GOB94_12850.
4) UDP-alpha-D-galactose <=> UDP-glucose. UDP-glucose <=> UDP-alpha-D-galactose (R00291, EC 5.1.3.2). Catalysed by UDP-glucose 4-epimerase: GOB94_09690, galE (GOB94_12845).

Reaction sequence 18
1) 3-Methyl-2-oxobutanoic acid + Acetyl-CoA <=> alpha-Isopropylmalate. alpha-Isopropylmalate + CoA <=> Acetyl-CoA + 3-Methyl-2-oxobutanoic acid + H2O (R01213, EC 2.3.3.13). Catalysed by 2-isopropylmalate synthase: GOB94_04655.
2) alpha-Isopropylmalate => (2R,3S)-3-Isopropylmalate. alpha-Isopropylmalate <=> 2-Isopropylmaleate + H2O (R03968, EC 4.2.1.33). Catalysed by 3-isopropylmalate/(R)-2-methylmalate dehydratase large subunit: leuC (GOB94_04670); 3-isopropylmalate/(R)-2-methylmalate dehydratase small subunit: leuD (GOB94_04675). Then: (2R,3S)-3-Isopropylmalate <=> 2-Isopropylmaleate + H2O (R04001, EC 4.2.1.33). Catalysed by 3-isopropylmalate/(R)-2-methylmalate dehydratase large subunit: leuC; 3-isopropylmalate/(R)-2-methylmalate dehydratase small subunit: leuD.
3) (2R,3S)-3-Isopropylmalate <=> 4-Methyl-2-oxopentanoate. (2R,3S)-3-Isopropylmalate + NAD+ <=> (2S)-2-Isopropyl-3-oxosuccinate + NADH + H+ (R04426, EC 1.1.1.85). Catalysed by 3-isopropylmalate dehydrogenase: leuB (GOB94_04660). Then: 4-Methyl-2-oxopentanoate + CO2 <=> (2S)-2-Isopropyl-3-oxosuccinate (R01652). Non-enzymatic.

Reaction sequence 19 (genes listed for only part of it)
1) Acetyl-CoA <=> Malonyl-CoA. ATP + Acetyl-CoA + HCO3- <=> ADP + Orthophosphate + Malonyl-CoA (R00742, EC 6.4.1.2). Catalysed by acetyl-CoA carboxylase, biotin carboxylase subunit: accC (GOB94_01670); acetyl-CoA carboxylase carboxyl transferase subunit alpha: GOB94_01165; acetyl-CoA carboxylase carboxyl transferase subunit beta: GOB94_08895; acetyl-CoA carboxylase biotin carboxyl carrier protein: accB (GOB94_01675).
2) Malonyl-CoA <=> Malonyl-[acyl-carrier protein]. Malonyl-CoA + Acyl-carrier protein <=> CoA + Malonyl-[acyl-carrier protein] (R01626, EC 2.3.1.39). Catalysed by [acyl-carrier-protein] S-malonyltransferase: GOB94_08280.
3) From the substrate of step 1: Acetyl-CoA <=> Acetyl-[acyl-carrier protein]. Reaction R01624.

This pathway is Metabolic pathways - Granulicella sp. 5B5.
KEGG pathway grb01100
Class: Pathway map
